A KEGG organism pathway
Organism: Mycobacterium burgundiense (Prokaryotes > Bacteria > Actinomycetota > Mycolicibacterium)
The steps and any description are KEGG's general ones. This genome's genes are matched to them by orthology.
Only part of this genome's gene assignments is listed here.

## Reaction sequence 1 (genes listed for only part of it)
Step 1: Palmitoyl-CoA => trans-Hexadec-2-enoyl-CoA. Palmitoyl-CoA + FAD <=> trans-Hexadec-2-enoyl-CoA + FADH2 (R01279, EC 1.3.3.6, 1.3.8.7, 1.3.8.8). Catalysed by acyl-CoA oxidase: MU0053_001791; acyl-CoA dehydrogenase: MU0053_000169, MU0053_000356, MU0053_000832, MU0053_001372, MU0053_001450, MU0053_001453, MU0053_001511, MU0053_001656, MU0053_001669, MU0053_001931, MU0053_002033, MU0053_003425, MU0053_003432, MU0053_004119, MU0053_004293, MU0053_004352, MU0053_004491, MU0053_004556, MU0053_004982; long-chain-acyl-CoA dehydrogenase: MU0053_001711, MU0053_003059.
Step 2: trans-Hexadec-2-enoyl-CoA <=> (S)-3-Hydroxyhexadecanoyl-CoA. (S)-3-Hydroxyhexadecanoyl-CoA <=> trans-Hexadec-2-enoyl-CoA + H2O (R04738, EC 4.2.1.17). Catalysed by enoyl-CoA hydratase: MU0053_000990, MU0053_001576, MU0053_002698, MU0053_003308; 3-hydroxyacyl-CoA dehydrogenase / enoyl-CoA hydratase / 3-hydroxybutyryl-CoA epimerase: MU0053_000691.
Step 3: (S)-3-Hydroxyhexadecanoyl-CoA <=> 3-Oxopalmitoyl-CoA. (S)-3-Hydroxyhexadecanoyl-CoA + NAD+ <=> 3-Oxopalmitoyl-CoA + NADH + H+ (R04737, EC 1.1.1.35). Catalysed by 3-hydroxyacyl-CoA dehydrogenase / enoyl-CoA hydratase / 3-hydroxybutyryl-CoA epimerase: MU0053_000691.
Step 4: 3-Oxopalmitoyl-CoA <=> Tetradecanoyl-CoA + Acetyl-CoA. Tetradecanoyl-CoA + Acetyl-CoA <=> CoA + 3-Oxopalmitoyl-CoA (R03991, EC 2.3.1.16). Catalysed by acetyl-CoA acyltransferase: MU0053_000410, MU0053_000422, MU0053_000981, MU0053_001064, MU0053_001354, MU0053_001452, MU0053_002793, MU0053_002813.
Step 5: Tetradecanoyl-CoA => trans-Tetradec-2-enoyl-CoA. Tetradecanoyl-CoA + FAD <=> trans-Tetradec-2-enoyl-CoA + FADH2 (R03990, EC 1.3.3.6, 1.3.8.7, 1.3.8.8). Catalysed by acyl-CoA oxidase: MU0053_001791; acyl-CoA dehydrogenase: MU0053_000169, MU0053_000356, MU0053_000832, MU0053_001372, MU0053_001450, MU0053_001453, MU0053_001511, MU0053_001656, MU0053_001669, MU0053_001931, MU0053_002033, MU0053_003425, MU0053_003432, MU0053_004119, MU0053_004293, MU0053_004352, MU0053_004491, MU0053_004556, MU0053_004982; long-chain-acyl-CoA dehydrogenase: MU0053_001711, MU0053_003059.
Step 6: trans-Tetradec-2-enoyl-CoA <=> (S)-3-Hydroxytetradecanoyl-CoA. (S)-3-Hydroxytetradecanoyl-CoA <=> trans-Tetradec-2-enoyl-CoA + H2O (R04740, EC 4.2.1.17). Catalysed by enoyl-CoA hydratase: MU0053_000990, MU0053_001576, MU0053_002698, MU0053_003308; 3-hydroxyacyl-CoA dehydrogenase / enoyl-CoA hydratase / 3-hydroxybutyryl-CoA epimerase: MU0053_000691.
Step 7: (S)-3-Hydroxytetradecanoyl-CoA <=> 3-Oxotetradecanoyl-CoA. (S)-3-Hydroxytetradecanoyl-CoA + NAD+ <=> 3-Oxotetradecanoyl-CoA + NADH (R04739, EC 1.1.1.35). Catalysed by 3-hydroxyacyl-CoA dehydrogenase / enoyl-CoA hydratase / 3-hydroxybutyryl-CoA epimerase: MU0053_000691.
Step 8: 3-Oxotetradecanoyl-CoA <=> Lauroyl-CoA + Acetyl-CoA. Lauroyl-CoA + Acetyl-CoA <=> CoA + 3-Oxotetradecanoyl-CoA (R03858, EC 2.3.1.16). Catalysed by acetyl-CoA acyltransferase: MU0053_000410, MU0053_000422, MU0053_000981, MU0053_001064, MU0053_001354, MU0053_001452, MU0053_002793, MU0053_002813.
Step 9: Lauroyl-CoA => 2-trans-Dodecenoyl-CoA. Lauroyl-CoA + FAD <=> 2-trans-Dodecenoyl-CoA + FADH2 (R03857, EC 1.3.3.6, 1.3.8.7, 1.3.8.8). Catalysed by acyl-CoA oxidase: MU0053_001791; acyl-CoA dehydrogenase: MU0053_000169, MU0053_000356, MU0053_000832, MU0053_001372, MU0053_001450, MU0053_001453, MU0053_001511, MU0053_001656, MU0053_001669, MU0053_001931, MU0053_002033, MU0053_003425, MU0053_003432, MU0053_004119, MU0053_004293, MU0053_004352, MU0053_004491, MU0053_004556, MU0053_004982; long-chain-acyl-CoA dehydrogenase: MU0053_001711, MU0053_003059.
Step 10: 2-trans-Dodecenoyl-CoA <=> (S)-3-Hydroxydodecanoyl-CoA. (S)-3-Hydroxydodecanoyl-CoA <=> 2-trans-Dodecenoyl-CoA + H2O (R04170, EC 4.2.1.17). Catalysed by enoyl-CoA hydratase: MU0053_000990, MU0053_001576, MU0053_002698, MU0053_003308; 3-hydroxyacyl-CoA dehydrogenase / enoyl-CoA hydratase / 3-hydroxybutyryl-CoA epimerase: MU0053_000691.
Step 11: (S)-3-Hydroxydodecanoyl-CoA <=> 3-Oxododecanoyl-CoA. (S)-3-Hydroxydodecanoyl-CoA + NAD+ <=> 3-Oxododecanoyl-CoA + NADH + H+ (R04741, EC 1.1.1.35). Catalysed by 3-hydroxyacyl-CoA dehydrogenase / enoyl-CoA hydratase / 3-hydroxybutyryl-CoA epimerase: MU0053_000691.
Step 12: 3-Oxododecanoyl-CoA <=> Decanoyl-CoA + Acetyl-CoA. Decanoyl-CoA + Acetyl-CoA <=> CoA + 3-Oxododecanoyl-CoA (R04742, EC 2.3.1.16). Catalysed by acetyl-CoA acyltransferase: MU0053_000410, MU0053_000422, MU0053_000981, MU0053_001064, MU0053_001354, MU0053_001452, MU0053_002793, MU0053_002813.
Step 13: Decanoyl-CoA => trans-Dec-2-enoyl-CoA. Decanoyl-CoA + FAD <=> trans-Dec-2-enoyl-CoA + FADH2 (R04754, EC 1.3.3.6, 1.3.8.7, 1.3.8.8). Catalysed by acyl-CoA oxidase: MU0053_001791; acyl-CoA dehydrogenase: MU0053_000169, MU0053_000356, MU0053_000832, MU0053_001372, MU0053_001450, MU0053_001453, MU0053_001511, MU0053_001656, MU0053_001669, MU0053_001931, MU0053_002033, MU0053_003425, MU0053_003432, MU0053_004119, MU0053_004293, MU0053_004352, MU0053_004491, MU0053_004556, MU0053_004982; long-chain-acyl-CoA dehydrogenase: MU0053_001711, MU0053_003059.
Step 14: trans-Dec-2-enoyl-CoA <=> (S)-Hydroxydecanoyl-CoA. (S)-Hydroxydecanoyl-CoA <=> trans-Dec-2-enoyl-CoA + H2O (R04744, EC 4.2.1.17). Catalysed by enoyl-CoA hydratase: MU0053_000990, MU0053_001576, MU0053_002698, MU0053_003308; 3-hydroxyacyl-CoA dehydrogenase / enoyl-CoA hydratase / 3-hydroxybutyryl-CoA epimerase: MU0053_000691.
Step 15: (S)-Hydroxydecanoyl-CoA <=> 3-Oxodecanoyl-CoA. Reaction R04743.
Step 16: 3-Oxodecanoyl-CoA <=> Octanoyl-CoA + Acetyl-CoA. Octanoyl-CoA + Acetyl-CoA <=> CoA + 3-Oxodecanoyl-CoA (R03778, EC 2.3.1.16). Catalysed by acetyl-CoA acyltransferase: MU0053_000410, MU0053_000422, MU0053_000981, MU0053_001064, MU0053_001354, MU0053_001452, MU0053_002793, MU0053_002813.
Step 17: Octanoyl-CoA => trans-Oct-2-enoyl-CoA. Octanoyl-CoA + FAD <=> trans-Oct-2-enoyl-CoA + FADH2 (R03777, EC 1.3.3.6, 1.3.8.7, 1.3.8.8). Catalysed by acyl-CoA oxidase: MU0053_001791; acyl-CoA dehydrogenase: MU0053_000169, MU0053_000356, MU0053_000832, MU0053_001372, MU0053_001450, MU0053_001453, MU0053_001511, MU0053_001656, MU0053_001669, MU0053_001931, MU0053_002033, MU0053_003425, MU0053_003432, MU0053_004119, MU0053_004293, MU0053_004352, MU0053_004491, MU0053_004556, MU0053_004982; long-chain-acyl-CoA dehydrogenase: MU0053_001711, MU0053_003059.
Step 18: trans-Oct-2-enoyl-CoA <=> (S)-3-Hydroxyoctanoyl-CoA. (S)-3-Hydroxyoctanoyl-CoA <=> trans-Oct-2-enoyl-CoA + H2O (R04746, EC 4.2.1.17). Catalysed by enoyl-CoA hydratase: MU0053_000990, MU0053_001576, MU0053_002698, MU0053_003308; 3-hydroxyacyl-CoA dehydrogenase / enoyl-CoA hydratase / 3-hydroxybutyryl-CoA epimerase: MU0053_000691.
Step 19: (S)-3-Hydroxyoctanoyl-CoA <=> 3-Oxooctanoyl-CoA. (S)-3-Hydroxyoctanoyl-CoA + NAD+ <=> 3-Oxooctanoyl-CoA + NADH + H+ (R04745, EC 1.1.1.35). Catalysed by 3-hydroxyacyl-CoA dehydrogenase / enoyl-CoA hydratase / 3-hydroxybutyryl-CoA epimerase: MU0053_000691.
Step 20: 3-Oxooctanoyl-CoA <=> Hexanoyl-CoA + Acetyl-CoA. Hexanoyl-CoA + Acetyl-CoA <=> CoA + 3-Oxooctanoyl-CoA (R04747, EC 2.3.1.16). Catalysed by acetyl-CoA acyltransferase: MU0053_000410, MU0053_000422, MU0053_000981, MU0053_001064, MU0053_001354, MU0053_001452, MU0053_002793, MU0053_002813.
Step 21: Hexanoyl-CoA => trans-Hex-2-enoyl-CoA. Hexanoyl-CoA + FAD <=> trans-Hex-2-enoyl-CoA + FADH2 (R04751, EC 1.3.3.6, 1.3.8.7, 1.3.8.8). Catalysed by acyl-CoA oxidase: MU0053_001791; acyl-CoA dehydrogenase: MU0053_000169, MU0053_000356, MU0053_000832, MU0053_001372, MU0053_001450, MU0053_001453, MU0053_001511, MU0053_001656, MU0053_001669, MU0053_001931, MU0053_002033, MU0053_003425, MU0053_003432, MU0053_004119, MU0053_004293, MU0053_004352, MU0053_004491, MU0053_004556, MU0053_004982; long-chain-acyl-CoA dehydrogenase: MU0053_001711, MU0053_003059.
Step 22: trans-Hex-2-enoyl-CoA <=> (S)-Hydroxyhexanoyl-CoA. (S)-Hydroxyhexanoyl-CoA <=> trans-Hex-2-enoyl-CoA + H2O (R04749, EC 4.2.1.17). Catalysed by enoyl-CoA hydratase: MU0053_000990, MU0053_001576, MU0053_002698, MU0053_003308; 3-hydroxyacyl-CoA dehydrogenase / enoyl-CoA hydratase / 3-hydroxybutyryl-CoA epimerase: MU0053_000691.
Step 23: (S)-Hydroxyhexanoyl-CoA <=> 3-Oxohexanoyl-CoA. (S)-Hydroxyhexanoyl-CoA + NAD+ <=> 3-Oxohexanoyl-CoA + NADH + H+ (R04748, EC 1.1.1.35). Catalysed by 3-hydroxyacyl-CoA dehydrogenase / enoyl-CoA hydratase / 3-hydroxybutyryl-CoA epimerase: MU0053_000691.
Step 24: 3-Oxohexanoyl-CoA <=> Butanoyl-CoA + Acetyl-CoA. Acetyl-CoA + Butanoyl-CoA <=> CoA + 3-Oxohexanoyl-CoA (R01177, EC 2.3.1.16, 2.3.1.9). Catalysed by acetyl-CoA C-acetyltransferase: MU0053_000461, MU0053_000523, MU0053_000690, MU0053_000814, MU0053_000993, MU0053_001320, MU0053_001322, MU0053_001384, MU0053_001661, MU0053_002375, MU0053_003528, MU0053_004323, MU0053_004347, MU0053_004988, MU0053_005040; acetyl-CoA acyltransferase: MU0053_000410, MU0053_000422, MU0053_000981, MU0053_001064, MU0053_001354, MU0053_001452, MU0053_002793, MU0053_002813.
Step 25: Butanoyl-CoA <=> Crotonoyl-CoA. Butanoyl-CoA + FAD <=> FADH2 + Crotonoyl-CoA (R01175, EC 1.3.3.6, 1.3.8.7). Catalysed by acyl-CoA oxidase: MU0053_001791; acyl-CoA dehydrogenase: MU0053_000169, MU0053_000356, MU0053_000832, MU0053_001372, MU0053_001450, MU0053_001453, MU0053_001511, MU0053_001656, MU0053_001669, MU0053_001931, MU0053_002033, MU0053_003425, MU0053_003432, MU0053_004119, MU0053_004293, MU0053_004352, MU0053_004491, MU0053_004556, MU0053_004982.
Step 26: Crotonoyl-CoA <=> (S)-3-Hydroxybutanoyl-CoA. (S)-3-Hydroxybutanoyl-CoA <=> Crotonoyl-CoA + H2O (R03026, EC 4.2.1.17). Catalysed by enoyl-CoA hydratase: MU0053_000990, MU0053_001576, MU0053_002698, MU0053_003308; 3-hydroxyacyl-CoA dehydrogenase / enoyl-CoA hydratase / 3-hydroxybutyryl-CoA epimerase: MU0053_000691.
Step 27: (S)-3-Hydroxybutanoyl-CoA <=> Acetoacetyl-CoA. (S)-3-Hydroxybutanoyl-CoA + NAD+ <=> Acetoacetyl-CoA + NADH + H+ (R01975, EC 1.1.1.35). Catalysed by 3-hydroxyacyl-CoA dehydrogenase / enoyl-CoA hydratase / 3-hydroxybutyryl-CoA epimerase: MU0053_000691.
Step 28: Acetoacetyl-CoA <=> Acetyl-CoA. 2 Acetyl-CoA <=> CoA + Acetoacetyl-CoA (R00238, EC 2.3.1.16, 2.3.1.9). Catalysed by acetyl-CoA C-acetyltransferase: MU0053_000461, MU0053_000523, MU0053_000690, MU0053_000814, MU0053_000993, MU0053_001320, MU0053_001322, MU0053_001384, MU0053_001661, MU0053_002375, MU0053_003528, MU0053_004323, MU0053_004347, MU0053_004988, MU0053_005040; acetyl-CoA acyltransferase: MU0053_000410, MU0053_000422, MU0053_000981, MU0053_001064, MU0053_001354, MU0053_001452, MU0053_002793, MU0053_002813.

## Reaction sequence 2 (genes listed for only part of it)
Step 1: Acetyl-CoA => Malonyl-CoA. ATP + Acetyl-CoA + HCO3- <=> ADP + Orthophosphate + Malonyl-CoA (R00742, EC 6.4.1.2). Catalysed by acetyl-CoA/propionyl-CoA/long-chain acyl-CoA carboxylase, biotin carboxylase, biotin carboxyl carrier protein: MU0053_003593; acetyl-CoA/propionyl-CoA carboxylase carboxyl transferase subunit: MU0053_001991.
Step 2: Malonyl-CoA => Malonyl-[acyl-carrier protein]. Malonyl-CoA + Acyl-carrier protein <=> CoA + Malonyl-[acyl-carrier protein] (R01626, EC 2.3.1.39). Catalysed by [acyl-carrier-protein] S-malonyltransferase: MU0053_001995.
Step 3: From the substrate of step 1: Acetyl-CoA => Acetyl-[acyl-carrier protein]. Reaction R01624.
Step 4: Acetyl-[acyl-carrier protein] + Malonyl-[acyl-carrier protein] => Acetoacetyl-[acp]. Reaction R04355.
  Alternative to steps 3-4: Acetyl-CoA + Malonyl-[acyl-carrier protein] => Acetoacetyl-[acp]. Acetyl-CoA + Malonyl-[acyl-carrier protein] <=> Acetoacetyl-[acp] + CoA + CO2 (R10707, EC 2.3.1.180). Catalysed by 3-oxoacyl-[acyl-carrier-protein] synthase III: MU0053_002282.

## Further reactions
  Acetoacetyl-[acp] => (3R)-3-Hydroxybutanoyl-[acyl-carrier protein]. (3R)-3-Hydroxybutanoyl-[acyl-carrier protein] + NADP+ <=> Acetoacetyl-[acp] + NADPH + H+ (R04533, EC 1.1.1.100). Catalysed by 3-oxoacyl-[acyl-carrier protein] reductase: MU0053_000355, fabG (MU0053_000522), MU0053_000535, fabG (MU0053_001313), MU0053_004324, MU0053_004391, MU0053_004563, MU0053_004782, MU0053_005026.
  3-Oxohexanoyl-[acp] => (3R)-3-Hydroxyhexanoyl-[acyl-carrier protein]. (3R)-3-Hydroxyhexanoyl-[acyl-carrier protein] + NADP+ <=> 3-Oxohexanoyl-[acp] + NADPH + H+ (R04953, EC 1.1.1.100). Catalysed by 3-oxoacyl-[acyl-carrier protein] reductase: MU0053_000355, fabG, MU0053_000535, MU0053_004324, MU0053_004391, MU0053_004563, MU0053_004782, MU0053_005026.
  3-Oxooctanoyl-[acp] => (3R)-3-Hydroxyoctanoyl-[acyl-carrier protein]. (3R)-3-Hydroxyoctanoyl-[acyl-carrier protein] + NADP+ <=> 3-Oxooctanoyl-[acp] + NADPH + H+ (R04536, EC 1.1.1.100). Catalysed by 3-oxoacyl-[acyl-carrier protein] reductase: MU0053_000355, fabG, MU0053_000535, MU0053_004324, MU0053_004391, MU0053_004563, MU0053_004782, MU0053_005026.
  3-Oxodecanoyl-[acp] => (3R)-3-Hydroxydecanoyl-[acyl-carrier protein]. (3R)-3-Hydroxydecanoyl-[acyl-carrier protein] + NADP+ <=> 3-Oxodecanoyl-[acp] + NADPH (R04534, EC 1.1.1.100). Catalysed by 3-oxoacyl-[acyl-carrier protein] reductase: MU0053_000355, fabG, MU0053_000535, MU0053_004324, MU0053_004391, MU0053_004563, MU0053_004782, MU0053_005026.
  3-Oxododecanoyl-[acp] => (3R)-3-Hydroxydodecanoyl-[acyl-carrier protein]. (3R)-3-Hydroxydodecanoyl-[acyl-carrier protein] + NADP+ <=> 3-Oxododecanoyl-[acp] + NADPH + H+ (R04964, EC 1.1.1.100). Catalysed by 3-oxoacyl-[acyl-carrier protein] reductase: MU0053_000355, fabG, MU0053_000535, MU0053_004324, MU0053_004391, MU0053_004563, MU0053_004782, MU0053_005026.
  3-Oxotetradecanoyl-[acp] => (3R)-3-Hydroxytetradecanoyl-[acyl-carrier protein]. (3R)-3-Hydroxytetradecanoyl-[acyl-carrier protein] + NADP+ <=> 3-Oxotetradecanoyl-[acp] + NADPH + H+ (R04566, EC 1.1.1.100). Catalysed by 3-oxoacyl-[acyl-carrier protein] reductase: MU0053_000355, fabG, MU0053_000535, MU0053_004324, MU0053_004391, MU0053_004563, MU0053_004782, MU0053_005026.
  3-Oxohexadecanoyl-[acp] => (3R)-3-Hydroxypalmitoyl-[acyl-carrier protein]. (3R)-3-Hydroxypalmitoyl-[acyl-carrier protein] + NADP+ <=> 3-Oxohexadecanoyl-[acp] + NADPH + H+ (R04543, EC 1.1.1.100). Catalysed by 3-oxoacyl-[acyl-carrier protein] reductase: MU0053_000355, fabG, MU0053_000535, MU0053_004324, MU0053_004391, MU0053_004563, MU0053_004782, MU0053_005026.
  (6Z,9Z,12Z,15Z,18Z,21Z)-Tetracosahexaenoyl-CoA => (2E,6Z,9Z,12Z,15Z,18Z,21Z)-Tetracosaheptaenoyl-CoA. (6Z,9Z,12Z,15Z,18Z,21Z)-Tetracosahexaenoyl-CoA + Oxygen <=> (2E,6Z,9Z,12Z,15Z,18Z,21Z)-Tetracosaheptaenoyl-CoA + Hydrogen peroxide (R07934, EC 1.3.3.6). Catalysed by acyl-CoA oxidase: MU0053_001791.
  (6Z,9Z,12Z,15Z,18Z)-Tetracosapentaenoyl-CoA => (2E,6Z,9Z,12Z,15Z,18Z)-Tetracosahexaenoyl-CoA. (6Z,9Z,12Z,15Z,18Z)-Tetracosapentaenoyl-CoA + Oxygen <=> (2E,6Z,9Z,12Z,15Z,18Z)-Tetracosahexaenoyl-CoA + Hydrogen peroxide (R07950, EC 1.3.3.6). Catalysed by acyl-CoA oxidase: MU0053_001791.
  Hexadecanoic acid => Palmitoyl-CoA. ATP + Hexadecanoic acid + CoA <=> AMP + Palmitoyl-CoA + Diphosphate (R01280, EC 6.2.1.3). Catalysed by long-chain-fatty-acid---CoA ligase: MU0053_001324, MU0053_001370, MU0053_001421, MU0053_002070, MU0053_002648, MU0053_004744, MU0053_004984.
  3-Oxostearoyl-[acp] => (3R)-3-Hydroxyoctadecanoyl-[acyl-carrier protein]. 3-Oxostearoyl-[acp] + NADPH + H+ <=> (3R)-3-Hydroxyoctadecanoyl-[acyl-carrier protein] + NADP+ (R07763, EC 1.1.1.100). Catalysed by 3-oxoacyl-[acyl-carrier protein] reductase: MU0053_000355, fabG, MU0053_000535, MU0053_004324, MU0053_004391, MU0053_004563, MU0053_004782, MU0053_005026.
  Links Octadecanoyl-[acyl-carrier protein] and Oleoyl-[acyl-carrier protein]. Octadecanoyl-[acyl-carrier protein] + 2 Reduced ferredoxin + Oxygen + 2 H+ <=> Oleoyl-[acyl-carrier protein] + 2 Oxidized ferredoxin + 2 H2O (R03370, EC 1.14.19.2). Catalysed by acyl-[acyl-carrier protein] desaturase: MU0053_000638, MU0053_001556; acyl-[acyl-carrier protein] desaturase: MU0053_001014.

Name of this pathway: Fatty acid metabolism - Mycobacterium burgundiense
KEGG pathway mbug01212
Class: Pathway map

## Modules complete in this genome
  beta-Oxidation, acyl-CoA synthesis (M00086)
  Fatty acid biosynthesis, initiation (M00082)
  Fatty acid biosynthesis, elongation (M00083)
  beta-Oxidation (M00087)
